One subsystem of Model Exported from COBRA Toolbox (hongzhonglu/yeast_GEM_multi_omics_analysis), a genome-scale metabolic model of Saccharomyces cerevisiae S288C: 5 reactions and 4 genes.

1. 5,10-methylenetetrahydrofolate reductase (NADPH)
   5,10-methylenetetrahydrofolate + H+ + NADPH → 5-methyltetrahydrofolate + NADP(+)  (cytoplasm)
   Genes: MET13 or MET12
   Note: model.S(601,63) curated (PR #222)

2. methylenetetrahydrofolate dehydrogenase (NADP)
   5,10-methylenetetrahydrofolate + NADP(+) ⇌ 5,10-methenyl-THF + NADPH  (cytoplasm)
   Genes: ADE3

3. methenyltetrahydrofolate cyclohydrolase
   5,10-methenyl-THF + H2O ⇌ 10-formyl-THF + H+  (cytoplasm)
   Genes: ADE3

4. formate-tetrahydrofolate ligase
   ATP + formate + THF ⇌ 10-formyl-THF + ADP + phosphate  (cytoplasm)
   Genes: ADE3

5. methylenetetrahydrofolate dehydrogenase (NAD)
   5,10-methylenetetrahydrofolate + NAD → 5,10-methenyl-THF + NADH  (cytoplasm)
   Genes: MTD1

Subsystem: One carbon pool by folate